One subsystem of 263.91 (emmamglass/Bacterial_Pathogens_GENRE_Database), a genome-scale metabolic model of Francisella tularensis: 15 reactions and 14 genes.
The model file names no subsystems; reactions are grouped by the subsystem or pathway that their identifiers have in BiGG, VMH, KEGG or MetaCyc, so a group may be only a fragment of its pathway.
Gene identifiers with a prefix, such as fto:X557_03340, appear to be sequence matches in KEGG and can belong to other species.

reaction | equation | compartment | EC | gene rule | PMID
Rxnbwi-19.X | ATP + NAD <=> NADP + ADP + H+ | cytosol | 2.7.1.23 | fto:X557_03340 | -
L-Aspartate Oxidase | O2 + L-Aspartate => Iminoaspartate + H2O2 | cytosol | 1.4.3.16 | ftl:FTL_1388 | -
Quinolinate Synthase | Glycerone-phosphate + Iminoaspartate => 2 H2O + Phosphate + H+ + Quinolinate | cytosol | 2.5.1.72 | fto:X557_07175 | -
6-hydroxynicotinate 3-monooxygenase | 6-Hydroxynicotinate + NADH + O2 + 2 H+ => 2,5-Dihydroxypyridine + H2O + NAD + CO2 | cytosol | 1.14.13.114 | ftl:FTL_0901 | -
Nad(P)(+) Transhydrogenase (B-Specific) | NAD + NADPH <=> NADH + NADP | cytosol | 1.6.1.1, 1.6.1.2, 1.6.1.3 | fto:X557_05010 | -
Nicotinate D-ribonucleoside:orthophosphate ribosyltransferase | Nicotinate D-ribonucleoside + Phosphate <=> H+ + Niacin + Ribose 1-phosphate | cytosol | 2.4.2.1 | ftw:FTW_1473 | -
Nicotinamidase | Nicotinamide + H2O <=> Niacin + NH3 | cytosol | 3.5.1.19, 3.5.1.4 | sng:SNE_A15850 | -
Nicotinate Phosphoribosyltransferase | PPi + Nicotinate ribonucleotide <=> PRPP + Niacin | cytosol | 2.4.2.11 | aaxa:NCTC10138_01451 | -
Nicotinamide-D-Ribonucleotide:Diphosphate Phospho-Alpha-D-Ribosyltransferase | PRPP + Nicotinamide => PPi + Nicotinamide ribonucleotide | cytosol | 2.4.2.12 | ftu:FTT_1534c | -
Atp:Nicotinamide-Nucleotide Adenylyltransferase, Nucleus | Nicotinamide ribonucleotide + ATP <=> NAD + PPi | cytosol | 2.7.7.1, 2.7.7.18 | gdj:Gdia_1083 or ftw:FTW_1688 | -
Nicotinamide-D-ribonucleotide amidohydrolase | H2O + Nicotinamide ribonucleotide <=> NH3 + Nicotinate ribonucleotide | cytosol | 3.5.1.42 | fmi:F0R74_01995 | -
Atp:Nicotinamide-Nucleotide Adenylyltransferase, Nucleus | ATP + Nicotinate ribonucleotide => PPi + Deamido-NAD | cytosol | 2.7.7.1, 2.7.7.18 | gdj:Gdia_1083 or ftw:FTW_1688 | -
Nad(+) Synthetase | Deamido-NAD + ATP + NH3 => NAD + PPi + AMP + 2 H+ | cytosol | 6.3.1.5, 6.3.5.1 | ftu:FTT_1259 | -
Nad(+) Synthase (Glutamine-Hydrolysing) | H2O + ATP + L-Glutamine + Deamido-NAD => NAD + PPi + AMP + L-Glutamate + 2 H+ | cytosol | 6.3.5.1 | lhk:LHK_01269 | -
N-Ribosylnicotinamide:orthophosphate ribosyltransferase | N-Ribosylnicotinamide + Phosphate <=> H+ + Nicotinamide + Ribose 1-phosphate | cytosol | 2.4.2.1 | ftw:FTW_1473 | -

Subsystem: Nicotinate and nicotinamide metabolism